One subsystem of AGORA2 Rothia mucilaginosa NUM Rm6536, a genome-scale metabolic model of Rothia mucilaginosa NUM Rm6536, version 2.01: 19 reactions and 14 genes.

1. Methyltransferase, EC 2.1.1.-
   5 Methyltetrahydropteroyltri L glutamate + S-Adenosyl-L-homocysteine + H+ ⇌ S-Adenosyl-L-methionine + Tetrahydropteroyltri L glutamate  (cytosol)
   Genes: Rothia_mucilaginosa_NUM_Rm6536__.RAST.CDS.676

2. S-adenosylhomocysteine nucleosidase reversible, EC 3.2.2.9
   S-Adenosyl-L-homocysteine + H2O ⇌ Adenine + S-Ribosyl-L-homocysteine  (cytosol)
   Genes: Rothia_mucilaginosa_NUM_Rm6536__.RAST.CDS.290 and Rothia_mucilaginosa_NUM_Rm6536__.RAST.CDS.290

3. S-ribosylhomocysteine cleavage enzyme, EC 4.4.1.21
   S-Ribosyl-L-homocysteine → 4,5-dihydroxy-2,3-pentanedione + L-homocysteine  (cytosol)
   Genes: Rothia_mucilaginosa_NUM_Rm6536__.RAST.CDS.291

4. O-Acetyl-L-homoserine acetate-lyase, EC 2.5.1.49
   O-Acetyl-L-homoserine + Reduced thioredoxin + thiosulfate(2-) ⇌ Acetate + H+ + L-homocysteine + Sulfite + Oxidized thioredoxin  (cytosol)
   Genes: Rothia_mucilaginosa_NUM_Rm6536__.RAST.CDS.330 or Rothia_mucilaginosa_NUM_Rm6536__.RAST.CDS.633

5. cysteine synthase (Thiosulfate), EC 2.5.1.47
   O-Acetyl-L-serine + Reduced thioredoxin + thiosulfate(2-) ⇌ Acetate + L-cysteine + H+ + Sulfite + Oxidized thioredoxin  (cytosol)
   Genes: Rothia_mucilaginosa_NUM_Rm6536__.RAST.CDS.1476

6. Cysteine Desulfhydrase, EC 4.4.1.1
   L-cysteine + H2O → Hydrogen sulfide + Ammonium + Pyruvate  (cytosol)
   Genes: Rothia_mucilaginosa_NUM_Rm6536__.RAST.CDS.629 or Rothia_mucilaginosa_NUM_Rm6536__.RAST.CDS.630

7. O-acetylhomoserine (thiol)-lyase, EC 2.5.1.49
   O-Acetyl-L-homoserine + Hydrogen sulfide → Acetate + H+ + L-homocysteine  (cytosol)
   Genes: Rothia_mucilaginosa_NUM_Rm6536__.RAST.CDS.633 or Rothia_mucilaginosa_NUM_Rm6536__.RAST.CDS.330

8. 5 methyltetrahydropteroyltriglutamate homocysteine S methyltransferase, EC 2.1.1.14
   5 Methyltetrahydropteroyltri L glutamate + L-homocysteine → L-methionine + Tetrahydropteroyltri L glutamate  (cytosol)
   Genes: Rothia_mucilaginosa_NUM_Rm6536__.RAST.CDS.676

9. Methionine Adenosyltransferase, EC 2.5.1.6
   ATP + H2O + L-methionine → S-Adenosyl-L-methionine + phosphate + Diphosphate  (cytosol)
   Genes: Rothia_mucilaginosa_NUM_Rm6536__.RAST.CDS.1773

10. L-methionine-S-oxide reductase, reversible, EC 1.8.4.13, 1.8.4.14
   L-Methionine Sulfoxide + Reduced thioredoxin ⇌ H2O + L-methionine + Oxidized thioredoxin  (cytosol)
   Genes: Rothia_mucilaginosa_NUM_Rm6536__.RAST.CDS.64

11. cysteine synthase, EC 2.5.1.47
   O-Acetyl-L-serine + Hydrogen sulfide → Acetate + L-cysteine + H+  (cytosol)
   Genes: Rothia_mucilaginosa_NUM_Rm6536__.RAST.CDS.1476

12. O-Acetyl-L-homoserine succinate-lyase (adding cysteine), EC 2.5.1.48
   O-Acetyl-L-homoserine + L-cysteine → Acetate + L-cystathionine + H+  (cytosol)
   Genes: Rothia_mucilaginosa_NUM_Rm6536__.RAST.CDS.527

13. Cystathionine G-Lyase, EC 4.4.1.1
   L-cystathionine + H2O → 2-Oxobutanoate + L-cysteine + Ammonium  (cytosol)
   Genes: Rothia_mucilaginosa_NUM_Rm6536__.RAST.CDS.629 or Rothia_mucilaginosa_NUM_Rm6536__.RAST.CDS.630

14. O-succinylhomoserine lyase reversible, EC 4.2.99.9
   L-cysteine + O-Succinyl-L-homoserine ⇌ L-cystathionine + H+ + Succinate  (cytosol)
   Genes: Rothia_mucilaginosa_NUM_Rm6536__.RAST.CDS.527

15. O-succinylhomoserine lyase (H2S), irreversible, EC 4.2.99.9
   Hydrogen sulfide + O-Succinyl-L-homoserine → H+ + L-homocysteine + Succinate  (cytosol)
   Genes: Rothia_mucilaginosa_NUM_Rm6536__.RAST.CDS.633 or Rothia_mucilaginosa_NUM_Rm6536__.RAST.CDS.330

16. homoserine O-trans-acetylase, EC 2.3.1.31
   Acetyl-CoA + L-homoserine ⇌ O-Acetyl-L-homoserine + CoA  (cytosol)
   Genes: Rothia_mucilaginosa_NUM_Rm6536__.RAST.CDS.329

17. Serine acetyltransferase (EC 2.3.1.30)
   Acetyl-CoA + L-serine → O-Acetyl-L-serine + CoA  (cytosol)
   Genes: Rothia_mucilaginosa_NUM_Rm6536__.RAST.CDS.1475

18. O-succinylhomoserine lyase (elimination)
   H2O + O-Succinyl-L-homoserine → 2-Oxobutanoate + H+ + Ammonium + Succinate  (cytosol)
   Genes: Rothia_mucilaginosa_NUM_Rm6536__.RAST.CDS.527

19. L-Serine Ammonia-Lyase Ec:4.3.1.17
   L-serine → Ammonium + Pyruvate  (cytosol)
   Genes: Rothia_mucilaginosa_NUM_Rm6536__.RAST.CDS.1177 and Rothia_mucilaginosa_NUM_Rm6536__.RAST.CDS.1177

Genes: Rothia_mucilaginosa_NUM_Rm6536__.RAST.CDS.676, Rothia_mucilaginosa_NUM_Rm6536__.RAST.CDS.290, Rothia_mucilaginosa_NUM_Rm6536__.RAST.CDS.633, Rothia_mucilaginosa_NUM_Rm6536__.RAST.CDS.330, Rothia_mucilaginosa_NUM_Rm6536__.RAST.CDS.629, Rothia_mucilaginosa_NUM_Rm6536__.RAST.CDS.630, Rothia_mucilaginosa_NUM_Rm6536__.RAST.CDS.1476, Rothia_mucilaginosa_NUM_Rm6536__.RAST.CDS.329, Rothia_mucilaginosa_NUM_Rm6536__.RAST.CDS.1773, Rothia_mucilaginosa_NUM_Rm6536__.RAST.CDS.527, Rothia_mucilaginosa_NUM_Rm6536__.RAST.CDS.64, Rothia_mucilaginosa_NUM_Rm6536__.RAST.CDS.291, Rothia_mucilaginosa_NUM_Rm6536__.RAST.CDS.1475, Rothia_mucilaginosa_NUM_Rm6536__.RAST.CDS.1177

Subsystem: Methionine and cysteine metabolism